Sulfur cycle - Chlamydia trachomatis L2/25667R
KEGG pathway ctrr01320
Organism: Chlamydia trachomatis L2/25667R (Prokaryotes > Bacteria > Chlamydiota > Chlamydia)
The steps and any description are KEGG's general ones. This genome's genes are matched to them by orthology.
Only part of this genome's gene assignments is listed here.
Class: Pathway map

Reactions:
* Sulfite => Hydrogen sulfide. Hydrogen sulfide + 3 NADP+ + 3 H2O <=> Sulfite + 3 NADPH + 3 H+ (R00858, EC 1.8.1.2). Catalysed by sulfite reductase (NADPH) flavoprotein alpha-component: L225667R_00456.
